AGORA 1.03 Streptococcus sp. I-P16: Tetrahydrobiopterin metabolism
Organism: Streptococcus sp. I-P16
3 reactions and 2 genes.

reaction | equation | compartment | EC | gene rule | PMID
6, 7-Dihydropteridine Reductase | 6,7-dihydrobiopterin + H+ + NADH → NAD+ + 5,6,7,8-tetrahydrobiopterin | cytosol | 1.5.1.34 | 1156433.4.peg.684 | -
GTP Cyclohydrolase I | GTP + H2O → 7,8-dihydroneopterin 3-triphosphate(4-) + Formate + H+ | cytosol | 3.5.4.16 | 1156433.4.peg.48 | -
NADPH:6, 7-Dihydropteridine Oxidoreductase Ec:1.5.1.34 | 6,7-dihydrobiopterin + H+ + NADPH → NADP+ + 5,6,7,8-tetrahydrobiopterin | cytosol | - | 1156433.4.peg.684 | -